Citrate cycle (TCA cycle) in an organism or community that the file does not name
Subsystem of Apro (TANG-Wentao/SRP_MetabolicModel), a genome-scale metabolic model of an organism or community that the file does not name. It holds 8 reactions and 7 genes.
The model file names no subsystems; reactions are grouped by the subsystem or pathway that their identifiers have in BiGG, VMH, KEGG or MetaCyc, so a group may be only a fragment of its pathway.

- L-Malate + NAD <=> NADH + Oxaloacetate + H+ in the cytosol. (S)-malate:NAD+ oxidoreductase (EC 1.1.1.37, 1.1.1.299), encoded by ARCPR_RS09220. Rhea 21435; KEGG R00342; MetaNetX MNXR101439.
- Oxaloacetate + Acetyl-CoA + H2O => Citrate + H+ + CoA in the cytosol. acetyl-CoA:oxaloacetate C-acetyltransferase (thioester-hydrolysing) (EC 2.3.3.16, 2.3.3.1, 2.3.3.3, 4.1.3.7), encoded by ARCPR_RS03805. Rhea 16848, 16846; KEGG R00351; MetaNetX MNXR96920.
- Citrate <=> H2O + cis-Aconitate in the cytosol. citrate hydro-lyase (cis-aconitate-forming) (EC 4.2.1.4, 4.2.1.3), encoded by ARCPR_RS03235. Rhea 10231; KEGG R01325; MetaNetX MNXR95386.
- Isocitrate <=> cis-Aconitate + H2O in the cytosol. isocitrate hydro-lyase (cis-aconitate-forming) (EC 4.2.1.3), encoded by ARCPR_RS03235. Rhea 22147; KEGG R01900; MetaNetX MNXR95387.
- H2CO3 + Pyruvate + ATP => H+ + ADP + Oxaloacetate + Phosphate in the cytosol. Pyruvate:carbon-dioxide ligase (ADP-forming) (EC 6.4.1.1), encoded by ARCPR_RS00180. Rhea 20845, 20847; KEGG R00344; MetaNetX MNXR102391.
- L-Malate => Fumarate + H2O in the cytosol. (S)-malate hydro-lyase (fumarate-forming) (EC 4.2.1.2), encoded by ARCPR_RS02665 and ARCPR_RS02670. Rhea 12463; KEGG R01082; MetaNetX MNXR99705.
- NADP + Isocitrate <=> NADPH + Oxalosuccinate + H+ in the cytosol. Isocitrate:NADP+ oxidoreductase (decarboxylating) (EC 1.1.1.42), encoded by ARCPR_RS01235. KEGG R01899; MetaNetX MNXR105340.
- H+ + Oxalosuccinate => CO2 + 2-Oxoglutarate in the cytosol. oxalosuccinate carboxy-lyase (2-oxoglutarate-forming) (EC 1.1.1.42, 4.1.1.-), encoded by ARCPR_RS01235. Rhea 19384; KEGG R00268; MetaNetX MNXR105305.